Pathway: Valine, leucine and isoleucine degradation - Candidatus Portiera aleyrodidarum AF-CAI
KEGG pathway pli00280
Organism: Candidatus Portiera aleyrodidarum AF-CAI (Prokaryotes > Bacteria > other Gammaproteobacteria > Portiera)
The steps and any description are KEGG's general ones. This genome's genes are matched to them by orthology.
Class: Metabolism > Amino acid metabolism

Reactions:
* Enzyme N6-(dihydrolipoyl)lysine => Enzyme N6-(lipoyl)lysine. Enzyme N6-(dihydrolipoyl)lysine + NAD+ <=> Enzyme N6-(lipoyl)lysine + NADH + H+ (R07618, EC 1.8.1.4). Catalysed by dihydrolipoyl dehydrogenase: lpd (PLF_078).
